One subsystem of AGORA2 Staphylococcus aureus subsp aureus CM05, a genome-scale metabolic model of Staphylococcus aureus subsp aureus CM05, version 2.01: 10 reactions and 10 genes.

- L-Glutamate 1-semialdehyde <=> 5-Amino-4-oxopentanoate in the cytosol. glutamate-1-semialdehyde aminotransferase (EC 5.4.3.8), encoded by HMPREF1384_RS05080 or HMPREF1384_RS14515. MetaNetX MNXR2422.
- 2 5-Amino-4-oxopentanoate => 2 H2O + H+ + Porphobilinogen in the cytosol. Porphobilinogen Synthase (EC 4.2.1.24), encoded by HMPREF1384_RS14520. Rhea 24067; KEGG R00036; MetaNetX MNXR103095.
- H2O + 4 Porphobilinogen => Hydroxymethylbilane + 4 Ammonium in the cytosol. Hydroxymethylbilane Synthase (EC 2.5.1.61, 4.3.1.8), encoded by HMPREF1384_RS14530. Rhea 13188; KEGG R00084; MetaNetX MNXR100658.
- Hydroxymethylbilane => H2O + Uroporphyrinogen III in the cytosol. Uroporphyrinogen-Iii Synthase (EC 4.2.1.75), encoded by HMPREF1384_RS14525. KEGG R03165; MetaNetX MNXR105139.
- 4 H+ + Uroporphyrinogen III => 4 CO2 + Coproporphyrinogen III in the cytosol. Uroporphyrinogen Decarboxylase (Uroporphyrinogen Iii) (EC 4.1.1.37), encoded by HMPREF1384_RS06340. KEGG R03197; MetaNetX MNXR105140.
- Coproporphyrinogen III + 2 H+ + O2 => 2 CO2 + 2 H2O + Protoporphyrinogen IX in the cytosol. Coproporphyrinogen Oxidase (O2 Required) (EC 1.3.3.3), encoded by HMPREF1384_RS07835. Rhea 18260; KEGG R03220; MetaNetX MNXR96880.
- 3 O2 + 2 Protoporphyrinogen IX => 6 H2O + 2 Protoporphyrin in the cytosol. protoporphyrin hydrolase (EC 1.3.3.4), encoded by HMPREF1384_RS06330. MetaNetX MNXR69777.
- Fe2+ + Protoporphyrin => 2 H+ + Protoheme in the cytosol. Ferrochelatase, Cytosol, encoded by HMPREF1384_RS06335. MetaNetX MNXR70157.
- Farnesyl diphosphate + H2O + Protoheme => Heme O + Diphosphate in the cytosol. Heme O synthase (EC 2.5.1.-), encoded by HMPREF1384_RS16835. MetaNetX MNXR83103.
- UroporphyrinogenI + 4 H+ => 4 CO2 + Coproporphyrinogen I in the cytosol. uroporphyrinogen decarboxylase (uroporphyrinogen I) (EC 4.1.1.37), encoded by HMPREF1384_RS06340. MetaNetX MNXR5289.

Subsystem: Heme synthesis